One subsystem of blankName (saracardoso/Metabolic_Models), a genome-scale metabolic model of Homo sapiens: 4034 reactions and 586 genes (part 12 of 21).

2058. MAR01283
   10,11-dihydro-12-epi-LTB4 [cytosol] ⇌ 10,11-dihydro-12-epi-LTB4 [peroxisome]

2059. MAR01443
   (R)-mevalonate [cytosol] ⇌ (R)-mevalonate [peroxisome]
   Genes: SLC16A1
   Evidence: PMID 17180682

2060. MAR02067
   estrone-2,3-quinone [cytosol] ⇌ estrone-2,3-quinone [peroxisome]

2061. MAR02082
   estrone-3,4-quinone [cytosol] ⇌ estrone-3,4-quinone [peroxisome]

2062. MAR02093
   17beta-estradiol-3,4-quinone [cytosol] ⇌ 17beta-estradiol-3,4-quinone [peroxisome]

2063. MAR02104
   17beta-estradiol-2,3-quinone [cytosol] ⇌ 17beta-estradiol-2,3-quinone [peroxisome]

2064. MAR02407
   (6Z,9Z,12Z,15Z,18Z)-tetracosapentaenoyl-CoA [cytosol] ⇌ (6Z,9Z,12Z,15Z,18Z)-tetracosapentaenoyl-CoA [peroxisome]
   Genes: ABCD1

2065. MAR02509
   (6Z,9Z,12Z,15Z,18Z,21Z)-tetracosahexaenoyl-CoA [cytosol] ⇌ (6Z,9Z,12Z,15Z,18Z,21Z)-tetracosahexaenoyl-CoA [peroxisome]
   Genes: ABCD1

2066. MAR02547
   5-oxo-EPE [cytosol] ⇌ 5-oxo-EPE [peroxisome]

2067. MAR03008
   ATP [cytosol] + H2O [cytosol] + propanoyl-CoA [cytosol] → ADP [cytosol] + H+ [cytosol] + Pi [cytosol] + propanoyl-CoA [peroxisome]
   Genes: IDH3G or PDZD4 or ABCD1 or SLC6A8 or PNCK or DUSP9 or SSR4 or SRPK3 or BCAP31 or PLXNB3 or L1CAM
   Evidence: PMID 18619829 Closed in the default model.

2068. MAR03017
   (13Z)-eicosenoyl-CoA [cytosol] + ATP [cytosol] + H2O [cytosol] → (13Z)-eicosenoyl-CoA [peroxisome] + ADP [cytosol] + H+ [cytosol] + Pi [cytosol]
   Genes: IDH3G or PDZD4 or ABCD1 or SLC6A8 or PNCK or DUSP9 or SSR4 or SRPK3 or BCAP31 or PLXNB3 or L1CAM
   Evidence: PMID 18619829

2069. MAR03018
   tricosanoyl-CoA [cytosol] ⇌ tricosanoyl-CoA [peroxisome]
   Genes: ABCD1

2070. MAR03020
   (15Z)-tetracosenoyl-CoA [cytosol] → (15Z)-tetracosenoyl-CoA [peroxisome]
   Genes: ABCD1

2071. MAR03021
   12,15,18,21-tetracosatetraenoyl-CoA [cytosol] ⇌ 12,15,18,21-tetracosatetraenoyl-CoA [peroxisome]
   Genes: ABCD1

2072. MAR03022
   hexacosanoyl-CoA [cytosol] ⇌ hexacosanoyl-CoA [peroxisome]
   Genes: ABCD1
   Evidence: PMID 18757502

2073. MAR03023
   hexacosenoyl-CoA [cytosol] → hexacosenoyl-CoA [peroxisome]
   Genes: ABCD1

2074. MAR03024
   (9Z,12Z,15Z,18Z,21Z)-tetracosapentaenoyl-CoA [cytosol] ⇌ (9Z,12Z,15Z,18Z,21Z)-tetracosapentaenoyl-CoA [peroxisome]
   Genes: ABCD1

2075. MAR03025
   (9Z,12Z,15Z,18Z)-tetracosatetraenoyl-CoA [cytosol] ⇌ (9Z,12Z,15Z,18Z)-tetracosatetraenoyl-CoA [peroxisome]
   Genes: ABCD1

2076. MAR03473
   AMP [peroxisome] + ATP [cytosol] → AMP [cytosol] + ATP [peroxisome]
   Genes: SLC25A17
   Evidence: PMID 16756494, 9874197, 12445829, 14598172, 18406340, 9759482

2077. MAR03947
   H2O2 [cytosol] ⇌ H2O2 [peroxisome]

2078. MAR03948
   isopentenyl-pPP [cytosol] ⇌ isopentenyl-pPP [peroxisome]

2079. MAR04469
   hydroxypyruvate [cytosol] → hydroxypyruvate [peroxisome] Closed in the default model.

2080. MAR04890
   H2O [cytosol] → H2O [peroxisome]
   Evidence: PMID 3888072, 4684694 Closed in the default model.

2081. MAR04900
   O2 [cytosol] ⇌ O2 [peroxisome]

2082. MAR04908
   ADP [cytosol] + ATP [peroxisome] ⇌ ADP [peroxisome] + ATP [cytosol]
   Genes: NME1-NME2 or NME3 or NME4 or NME5 or NME7 or AK9 or NME6 or NME1 or NME2
   Evidence: PMID 1459, 18406340, 8132483, 14598172

2083. MAR04915
   CoA [cytosol] ⇌ CoA [peroxisome]
   Evidence: PMID 14598172

2084. MAR04924
   CO2 [cytosol] ⇌ CO2 [peroxisome]
   Evidence: PMID 3888072, 911815

2085. MAR04945
   formyl-CoA [cytosol] ⇌ formyl-CoA [peroxisome]
   Evidence: PMID 11300510, 16171773, 18288723, 3768436, 911815

2086. MAR05344
   H+ [cytosol] + Pi [cytosol] → H+ [peroxisome] + Pi [peroxisome]
   Evidence: PMID 8691743 Closed in the default model.

2087. MAR05346
   PPi [cytosol] ⇌ PPi [peroxisome]
   Evidence: PMID 3031070, 6253473

2088. MAR05362
   propanoyl-CoA [cytosol] → propanoyl-CoA [peroxisome] Closed in the default model.

2089. MAR05453
   Na+ [cytosol] → Na+ [peroxisome] Closed in the default model.

2090. MAR07590
   acylglycerone-phosphate [cytosol] ⇌ acylglycerone-phosphate [peroxisome]

2091. MAR07596
   alkyl-glycerone-3-phosphate [cytosol] ⇌ alkyl-glycerone-3-phosphate [peroxisome]

2092. MAR07707
   glyoxalate [cytosol] → glyoxalate [peroxisome] Closed in the default model.

2093. MAR07771
   NAD+ [peroxisome] → NAD+ [cytosol] Closed in the default model.

2094. MAR07775
   NADH [cytosol] → NADH [peroxisome] Closed in the default model.

2095. MAR07777
   NADP+ [peroxisome] → NADP+ [cytosol]

2096. MAR07779
   NADPH [cytosol] → NADPH [peroxisome]

2097. MAR07782
   ADP [cytosol] → ADP [peroxisome] Closed in the default model.

2098. MAR07783
   AMP [cytosol] → AMP [peroxisome] Closed in the default model.

2099. MAR07785
   ATP [cytosol] → ATP [peroxisome] Closed in the default model.

2100. MAR07788
   FADH2 [cytosol] → FADH2 [peroxisome] Closed in the default model.

2101. MAR07790
   FAD [cytosol] → FAD [peroxisome] Closed in the default model.

2102. MAR08020
   1-piperideine-6-carboxylate [cytosol] → 1-piperideine-6-carboxylate [peroxisome] Closed in the default model.

2103. MAR08359
   acetaldehyde [cytosol] ⇌ acetaldehyde [peroxisome]

2104. MAR08414
   O2- [cytosol] ⇌ O2- [peroxisome]

2105. MAR08754
   hypoxanthine [cytosol] → hypoxanthine [peroxisome] Closed in the default model.

2106. MAR08756
   ethanol [cytosol] ⇌ ethanol [peroxisome]

2107. MAR08860
   urate [peroxisome] → urate [cytosol] Closed in the default model.

2108. MAR08926
   NH3 [cytosol] ⇌ NH3 [peroxisome]

2109. MAR09181
   D-arginine [cytosol] ⇌ D-arginine [peroxisome]

2110. MAR09679
   acetate [peroxisome] → acetate [cytosol] Closed in the default model.

2111. MAR09680
   OAA [peroxisome] ⇌ OAA [cytosol]

2112. Transport of Oxaloacetate, Proton Symport
   H+ [cytosol] + OAA [cytosol] → H+ [extracellular] + OAA [extracellular]
   Evidence: PMID 10722937 Closed in the default model.

2113. MAR01090
   acetyl-CoA [cytosol] ⇌ acetyl-CoA [nucleus]

2114. MAR01095
   H+ [cytosol] → H+ [nucleus] Closed in the default model.

2115. MAR04274
   deamido-NAD [cytosol] ⇌ deamido-NAD [nucleus]

2116. MAR04277
   NH3 [cytosol] ⇌ NH3 [nucleus]

2117. MAR04535
   CMP-N-acetylneuraminate [cytosol] ⇌ CMP-N-acetylneuraminate [nucleus]
   Genes: SLC35A1

2118. MAR04893
   H2O [cytosol] ⇌ H2O [nucleus]

2119. MAR04904
   O2 [cytosol] ⇌ O2 [nucleus]

2120. MAR04916
   CoA [cytosol] ⇌ CoA [nucleus]
   Evidence: PMID 14598172

2121. MAR05422
   PPi [cytosol] ⇌ PPi [nucleus]

2122. MAR05423
   CTP [cytosol] ⇌ CTP [nucleus]

2123. MAR06617
   thioredoxin [cytosol] ⇌ thioredoxin [nucleus]

2124. MAR06619
   oxidized thioredoxin [cytosol] ⇌ oxidized thioredoxin [nucleus]

2125. MAR07653
   5-pp-inspP5 [cytosol] → 5-pp-inspP5 [nucleus] Closed in the default model.

2126. MAR07664
   biocytin [cytosol] ⇌ biocytin [nucleus]

2127. MAR07712
   AMP [cytosol] ⇌ AMP [nucleus]

2128. MAR07763
   H2O2 [cytosol] ⇌ H2O2 [nucleus]

2129. MAR07764
   Pi [cytosol] ⇌ Pi [nucleus]

2130. MAR07765
   SAM [cytosol] ⇌ SAM [nucleus]

2131. MAR07767
   SAH [cytosol] ⇌ SAH [nucleus]

2132. MAR07773
   NAD+ [cytosol] ⇌ NAD+ [nucleus]

2133. MAR07786
   ATP [cytosol] ⇌ ATP [nucleus]

2134. MAR07792
   GTP [cytosol] ⇌ GTP [nucleus]

2135. MAR07795
   ITP [cytosol] → ITP [nucleus] Closed in the default model.

2136. MAR07796
   UTP [cytosol] ⇌ UTP [nucleus]
   Genes: (NUP160 and NUP133 and NUP37 and NUP98 and NUP107 and NUP43 and NUP85) or NUP50 or NUP188 or NUP93 or NUP88 or NUP155 or NUP153 or NUP214 or NUP210 or NUP42 or NUP54 or NUP58 or NUP210L or RANBP2 or NUP205 or NUP35 or NUP62CL or NUP62 or LENG9

2137. MAR07855
   dITP [cytosol] → dITP [nucleus] Closed in the default model.

2138. MAR07857
   dTTP [cytosol] → dTTP [nucleus] Closed in the default model.

2139. MAR07860
   dCTP [cytosol] ⇌ dCTP [nucleus]

2140. MAR07877
   dIDP [cytosol] → dIDP [nucleus] Closed in the default model.

2141. MAR08028
   [protein]-N6,N6,N6-trimethyl-L-lysine [nucleus] → [protein]-N6,N6,N6-trimethyl-L-lysine [endoplasmic reticulum]

2142. MAR08082
   cGMP [cytosol] → cGMP [nucleus] Closed in the default model.

2143. MAR08412
   O2- [cytosol] ⇌ O2- [nucleus]

2144. MAR08639
   DNA [cytosol] ⇌ DNA [nucleus]
   Genes: NUP160 and TPR and NDC1 and NUP133 and NUP37 and SEH1L and NUP50 and AAAS and NUP188 and RAE1 and NUP93 and NUP88 and NUP98 and NUP107 and NUP155 and GLE1 and NUP43 and NUP153 and NUP85 and NUP214 and NUP210 and NUP42 and NUP54 and NUP58 and RANBP2 and AHCTF1 and NUP205 and SEC13 and DDX19B and NUP35 and POM121 and NUP62

2145. MAR08789
   nicotinamide D-ribonucleotide [cytosol] ⇌ nicotinamide D-ribonucleotide [nucleus]

2146. MAR08837
   phosphatidylinositol-4,5-bisphosphate [cytosol] → phosphatidylinositol-4,5-bisphosphate [nucleus] Closed in the default model.

2147. MAR08838
   1-phosphatidyl-1D-myo-inositol-4-phosphate [cytosol] → 1-phosphatidyl-1D-myo-inositol-4-phosphate [nucleus] Closed in the default model.

2148. MAR08839
   1D-myo-inositol-1,3,4,5,6-pentakisphosphate [cytosol] → 1D-myo-inositol-1,3,4,5,6-pentakisphosphate [nucleus] Closed in the default model.

2149. MAR08840
   1D-myo-inositol-1,3,4,6-tetrakisphosphate [cytosol] → 1D-myo-inositol-1,3,4,6-tetrakisphosphate [nucleus] Closed in the default model.

2150. MAR08841
   1D-myo-inositol-1,4-bisphosphate [cytosol] ⇌ 1D-myo-inositol-1,4-bisphosphate [nucleus]

2151. MAR08842
   inositol-1-phosphate [cytosol] ⇌ inositol-1-phosphate [nucleus]

2152. MAR08843
   myo-inositol-hexakisphosphate [cytosol] → myo-inositol-hexakisphosphate [nucleus] Closed in the default model.

2153. MAR08844
   1D-myo-inositol-bisdiphosphate-tetrakisphosphate [cytosol] → 1D-myo-inositol-bisdiphosphate-tetrakisphosphate [nucleus] Closed in the default model.

2154. MAR08845
   triphosphate [cytosol] ⇌ triphosphate [nucleus]

2155. MAR08909
   IDP [cytosol] → IDP [nucleus] Closed in the default model.

2156. MAR09673
   tetrahydrobiopterin [nucleus] ⇌ tetrahydrobiopterin [cytosol]

2157. Transport of 5,6,7,8-Tetrahydrobiopterin
   tetrahydrobiopterin [cytosol] ⇌ tetrahydrobiopterin [extracellular]
   Evidence: PMID 24870542

2158. MAR09674
   1,2-diacylglycerol-LD-TAG pool [nucleus] → 1,2-diacylglycerol-LD-TAG pool [cytosol]

2159. Diacylglycerol Transport, EC 2.7.1.107
   1,2-diacylglycerol-LD-TAG pool [extracellular] ⇌ 1,2-diacylglycerol-LD-TAG pool [cytosol]

2160. MAR00791
   D-galactosyl-N-acylsphingosine [cytosol] ⇌ D-galactosyl-N-acylsphingosine [lysosome]

2161. MAR00796
   SM pool [cytosol] ⇌ SM pool [lysosome]

2162. MAR05249
   SM pool [lysosome] → SM pool [endoplasmic reticulum] Closed in the default model.

2163. MAR00798
   sphingosine [cytosol] ⇌ sphingosine [lysosome]

2164. MAR00802
   globotriaosylceramide [cytosol] ⇌ globotriaosylceramide [lysosome]

2165. MAR00831
   GM1 [cytosol] → GM1 [lysosome] Closed in the default model.

2166. MAR00913
   psychosine [cytosol] ⇌ psychosine [lysosome]

2167. MAR00929
   PAPS [cytosol] ⇌ PAPS [lysosome]

2168. MAR02087
   4-hydroxy-17beta-estradiol [cytosol] ⇌ 4-hydroxy-17beta-estradiol [lysosome]

2169. MAR02090
   17beta-estradiol-3,4-semiquinone [cytosol] ⇌ 17beta-estradiol-3,4-semiquinone [lysosome]

2170. MAR02101
   17beta-estradiol-2,3-semiquinone [cytosol] ⇌ 17beta-estradiol-2,3-semiquinone [lysosome]

2171. MAR03987
   chitobiose [extracellular] → chitobiose [lysosome]
   Evidence: PMID 17267599

2172. MAR04887
   H2O [cytosol] → H2O [lysosome]
   Evidence: PMID 3888072, 4684694

2173. MAR04907
   ADP [lysosome] + ATP [cytosol] → ADP [cytosol] + ATP [lysosome]
   Genes: NME1-NME2 or NME3 or NME4 or NME5 or NME7 or AK9 or NME6 or NME1 or NME2
   Evidence: PMID 1459, 18406340, 8132483, 14598172

2174. MAR04962
   N-acetylglucosamine [lysosome] → N-acetylglucosamine [cytosol]
   Evidence: PMID 3988731, 6706970, 7050120

2175. MAR04960
   N-acetylglucosamine [cytosol] → N-acetylglucosamine [endoplasmic reticulum]
   Evidence: PMID 3988731, 6706970, 7050120 Closed in the default model.

2176. MAR05047
   Pi [lysosome] → Pi [cytosol]
   Genes: SLC25A19
   Evidence: PMID 8691743

2177. MAR05048
   arginine [lysosome] → arginine [cytosol]
   Genes: SLC36A1
   Evidence: PMID 17466261, 7718542, 10049700, 10072483, 10391915, 10574970, 11004451, 11311135, 11389679, 11557028, 11564694, 11742812, 11827462, 12117417, 12824232, 14574404, 14770310, 7690540, 9751058, 9759917, 12883891, 16288981, 1904693, 4424190, 6432599, 9868191, 15465786, 16082501

2178. MAR05049
   asparagine [lysosome] → asparagine [cytosol]
   Genes: SLC36A1
   Evidence: PMID 11452978

2179. MAR05050
   aspartate [lysosome] → aspartate [cytosol]
   Genes: SLC36A1

2180. MAR05051
   cysteine [lysosome] → cysteine [cytosol]
   Genes: SLC36A1
   Evidence: PMID 911815

2181. MAR05052
   glutamine [lysosome] → glutamine [cytosol]
   Genes: SLC36A1
   Evidence: PMID 11311135, 11742806, 15280038, 16785209, 9829974

2182. MAR05053
   glycine [lysosome] → glycine [cytosol]
   Genes: SLC36A1
   Evidence: PMID 16171773, 911815 Closed in the default model.

2183. MAR05054
   histidine [lysosome] → histidine [cytosol]
   Genes: SLC36A1
   Evidence: PMID 14770310, 11004451, 15465786, 16082501, 17466261, 7718542, 10049700, 10072483, 10391915, 10574970, 11311135, 11389679, 11557028, 11564694, 11742812, 11827462, 12117417, 12824232, 14574404, 7690540, 9751058, 9759917, 12883891, 16288981, 1904693, 4424190, 6432599, 9868191 Closed in the default model.

2184. MAR05055
   leucine [lysosome] → leucine [cytosol]
   Genes: SLC36A1
   Evidence: PMID 911815, 12930836, 16288981

2185. MAR05056
   lysine [lysosome] → lysine [cytosol]
   Genes: SLC36A1
   Evidence: PMID 17466261, 7718542, 10049700, 10072483, 10391915, 10574970, 11004451, 11311135, 11389679, 11557028, 11564694, 11742812, 11827462, 12117417, 12824232, 14574404, 14770310, 7690540, 9751058, 9759917, 12883891, 16288981, 1904693, 4424190, 6432599, 9868191, 15465786, 16082501

2186. MAR05057
   methionine [lysosome] → methionine [cytosol]
   Genes: SLC36A1
   Evidence: PMID 12930836, 16288981, 911815, 10049700, 10574970, 11389679, 11557028, 11564694, 12824232, 14574404

2187. MAR05058
   phenylalanine [lysosome] → phenylalanine [cytosol]
   Genes: SLC36A1
   Evidence: PMID 10049700, 10574970, 11389679, 11557028, 11564694, 12824232, 14574404

2188. MAR05059
   proline [lysosome] → proline [cytosol]
   Genes: SLC36A1
   Evidence: PMID 11004451, 911815 Closed in the default model.

2189. MAR05060
   serine [lysosome] → serine [cytosol]
   Genes: SLC36A1
   Evidence: PMID 11004451, 911815

2190. MAR05061
   tryptophan [lysosome] → tryptophan [cytosol]
   Genes: SLC36A1

2191. MAR05062
   tyrosine [lysosome] → tyrosine [cytosol]
   Genes: OCA2 or SLC36A1
   Evidence: PMID 12930836, 16288981, 911815, 10049700, 10574970, 11389679, 11557028, 11564694, 12824232, 14574404

2192. MAR05063
   valine [lysosome] → valine [cytosol]
   Genes: SLC36A1

2193. MAR05064
   alanine [lysosome] → alanine [cytosol]
   Genes: SLC36A1
   Evidence: PMID 4684694, 911815 Closed in the default model.

2194. MAR05065
   isoleucine [lysosome] → isoleucine [cytosol]
   Genes: SLC36A1
   Evidence: PMID 11004451, 11078698, 11311135, 11742806, 16785209, 911815

2195. MAR05066
   threonine [lysosome] → threonine [cytosol]
   Genes: SLC36A1
   Evidence: PMID 911815

2196. MAR05067
   glutamate [lysosome] → glutamate [cytosol]
   Genes: SLC36A1

2197. MAR05226
   GM2A [cytosol] → GM2A [lysosome] Closed in the default model.

2198. MAR05228
   apocytochrome-C [cytosol] → apocytochrome-C [lysosome] Closed in the default model.

2199. MAR05230
   LPL [cytosol] → LPL [lysosome] Closed in the default model.

2200. MAR07199
   [protein]-L-serine [cytosol] → [protein]-L-serine [lysosome] Closed in the default model.

2201. MAR07198
   [protein]-L-serine [lysosome] ⇌ [protein]-L-serine [endoplasmic reticulum]

2202. MAR07432
   [protein]-L-serine [Golgi apparatus] ⇌ [protein]-L-serine [lysosome]

2203. MAR07252
   D-xylose [lysosome] → D-xylose [cytosol]

2204. MAR08867
   D-xylose [cytosol] ⇌ D-xylose [extracellular]
   Genes: SLC2A3

2205. MAR07283
   [protein]-L-asparagine [cytosol] → [protein]-L-asparagine [lysosome] Closed in the default model.

2206. MAR07284
   [protein]-L-asparagine [lysosome] ⇌ [protein]-L-asparagine [endoplasmic reticulum]

2207. MAR07430
   mannose [lysosome] → mannose [cytosol]

2208. MAR04973
   mannose [cytosol] ⇌ mannose [extracellular]
   Genes: SLC2A3 or SLC2A1 or SLC2A2
   Evidence: PMID 12750891

2209. MAR04975
   mannose [extracellular] + Na+ [extracellular] → mannose [cytosol] + Na+ [cytosol]
   Genes: SLC5A9 Closed in the default model.

2210. MAR07470
   UDP-N-acetyl-D-galactosamine [cytosol] ⇌ UDP-N-acetyl-D-galactosamine [lysosome]

2211. MAR07711
   AMP [cytosol] → AMP [lysosome] Closed in the default model.

2212. MAR07720
   CMP [cytosol] → CMP [lysosome] Closed in the default model.

2213. MAR07724
   dTMP [cytosol] → dTMP [lysosome] Closed in the default model.

2214. MAR07730
   CoA [cytosol] ⇌ CoA [lysosome]

2215. MAR07732
   dephospho-CoA [cytosol] ⇌ dephospho-CoA [lysosome]

2216. MAR07762
   H2O2 [cytosol] → H2O2 [lysosome] Closed in the default model.

2217. MAR07799
   ATP [cytosol] + 3 H+ [cytosol] + H2O [cytosol] → ADP [cytosol] + 4 H+ [lysosome] + Pi [cytosol]
   Genes: ATP6V0A1 or ATP6V1H or ATP6AP1 or ATP6V0A4 or TCIRG1 or ATP6V0B or ATP6V0D2 or ATP6V0D1 or ATP6V0A2 or ATP6V0C Closed in the default model.

2218. MAR07907
   de-Fuc form of PA6 [extracellular] → de-Fuc form of PA6 [lysosome] Closed in the default model.

2219. MAR07927
   10-formyl-THF [cytosol] ⇌ 10-formyl-THF [lysosome]

2220. MAR08118
   pentaglutamyl-folate(DHF) [cytosol] → pentaglutamyl-folate(DHF) [lysosome] Closed in the default model.

2221. MAR08131
   dihydrofolate [cytosol] ⇌ dihydrofolate [lysosome]

2222. MAR08196
   beta-GalNAc-globoside [cytosol] → beta-GalNAc-globoside [lysosome] Closed in the default model.

2223. MAR08200
   alpha-GalNAc-globoside [cytosol] ⇌ alpha-GalNAc-globoside [lysosome]

2224. MAR08203
   globoside [cytosol] → globoside [lysosome] Closed in the default model.

2225. MAR08208
   sulfatide galactocerebroside [cytosol] → sulfatide galactocerebroside [lysosome] Closed in the default model.

2226. MAR08216
   digalactosylceramide [cytosol] ⇌ digalactosylceramide [lysosome]

2227. MAR08370
   N-acetylgalactosamine [lysosome] → N-acetylgalactosamine [cytosol]

2228. MAR08193
   N-acetylgalactosamine [cytosol] → N-acetylgalactosamine [Golgi apparatus] Closed in the default model.

2229. N-Acetylgalactosamine Export
   N-acetylgalactosamine [cytosol] → N-acetylgalactosamine [extracellular]
   Evidence: PMID 25901891 Closed in the default model.

2230. MAR08588
   maltose [cytosol] ⇌ maltose [lysosome]

2231. MAR08590
   maltotriose [cytosol] ⇌ maltotriose [lysosome]

2232. MAR08753
   methanol [cytosol] → methanol [lysosome] Closed in the default model.

2233. MAR08765
   galactose [lysosome] → galactose [cytosol]

2234. MAR04858
   galactose [cytosol] → galactose [extracellular]
   Genes: SLC2A3 or SLC2A1 or SLC2A8 or SLC2A2 or SLC2A10
   Evidence: PMID 11780753, 11882499, 12750891, 16669350, 1701966, 3399500 Closed in the default model.

2235. MAR08876
   galactose [extracellular] + Na+ [extracellular] → galactose [cytosol] + Na+ [cytosol]
   Genes: SLC5A9 Closed in the default model.

2236. D-Galactose Transport via Proton Symport, EC 2.4.1.92
   galactose [extracellular] + 2 H+ [extracellular] ⇌ galactose [cytosol] + 2 H+ [cytosol]
   Genes: SLC5A1
   Evidence: PMID 11024018, 11034615, 12748858, 2490366, 8063771

2237. MAR08877
   galactose [extracellular] + 2 Na+ [extracellular] → galactose [cytosol] + 2 Na+ [cytosol]
   Genes: SLC5A1 Closed in the default model.

2238. Transport of D-Galactose from Extracellular Space to Cytosol of Mucosal Cells in Small Intestine
   ATP [cytosol] + galactose [extracellular] + H2O [cytosol] + 2 Na+ [extracellular] → ADP [cytosol] + galactose [cytosol] + H+ [cytosol] + 2 Na+ [cytosol] + Pi [cytosol]
   Genes: SLC5A1
   Evidence: PMID 20522896, 14642859 Closed in the default model.

2239. MAR08858
   UDP [cytosol] ⇌ UDP [lysosome]

2240. MAR08875
   6-deoxy-L-galactose [lysosome] → 6-deoxy-L-galactose [cytosol]

2241. MAR08885
   glucose [lysosome] → glucose [cytosol]

2242. MAR05029
   glucose [cytosol] → glucose [extracellular]
   Genes: SLC2A3 or SLC2A9 or SLC2A1 or SLC2A11 or SLC2A8 or SLC5A2 or SLC2A5 or SLC2A12 or SLC2A6 or SLC2A2 or SLC2A14 or SLC2A4 or SLC2A7 or SLC2A10
   Evidence: PMID 11780753, 11780754, 11882499, 16314530, 16669350, 9770484 Closed in the default model.

2243. MAR05450
   glucose [extracellular] + Na+ [extracellular] → glucose [cytosol] + Na+ [cytosol]
   Genes: SLC5A9 or SLC5A2 or SLC5A12 or SLC5A10 or SLC5A11
   Evidence: PMID 12748858 Closed in the default model.

2244. MAR07675
   glucose [cytosol] ⇌ glucose [Golgi apparatus]
   Genes: SLC2A1

2245. MAR05027
   glucose [cytosol] ⇌ glucose [endoplasmic reticulum]
   Genes: SLC2A1
   Evidence: PMID 11780753, 11780754, 11882499, 16314530, 16669350, 9770484

2246. Glucose Transport via Membrane Vesicle, EC 3.2.1.31
   glucose [endoplasmic reticulum] → glucose [extracellular]
   Evidence: PMID 11882499 Closed in the default model.

2247. MAR08884
   glucose [extracellular] + 2 Na+ [extracellular] → glucose [cytosol] + 2 Na+ [cytosol]
   Genes: SLC5A1 Closed in the default model.

2248. Transport of D-Glucose  via Proton Symport, EC 3.2.1.50
   glucose [extracellular] + 2 H+ [extracellular] ⇌ glucose [cytosol] + 2 H+ [cytosol]
   Genes: SLC5A1
   Evidence: PMID 11024018, 11034615, 12748858, 2490366, 8063771

2249. Transport of D-Glucose from Extracellular Space to Cytosol of Mucosal Cells in Small Intestine
   ATP [cytosol] + glucose [extracellular] + H2O [cytosol] + 2 Na+ [extracellular] → ADP [cytosol] + glucose [cytosol] + H+ [cytosol] + 2 Na+ [cytosol] + Pi [cytosol]
   Genes: SLC5A1
   Evidence: PMID 20522896, 14642859 Closed in the default model.

2250. MAR08908
   H+ [cytosol] + L-iduronic acid [cytosol] ⇌ H+ [lysosome] + L-iduronic acid [lysosome]
   Genes: SLC17A5

2251. MAR09672
   fatty acid pool [lysosome] → fatty acid pool [cytosol]

2252. MAR08720
   fatty acid pool [cytosol] → fatty acid pool [extracellular] Closed in the default model.

2253. fatty acid pool transport (Cytosol to Peroxisome)
   fatty acid pool [cytosol] ⇌ fatty acid pool [peroxisome]

2254. MAR00612
   CDP-diacylglycerol-LD-PI pool [lysosome] → CDP-diacylglycerol-LD-PI pool [endoplasmic reticulum]

2255. MAR04961
   N-acetylglucosamine [lysosome] → N-acetylglucosamine [endoplasmic reticulum]
   Evidence: PMID 3988731, 6706970, 7050120 Closed in the default model.

2256. MAR05250
   PI pool [lysosome] → PI pool [endoplasmic reticulum]

2257. MAR00467
   PI pool [cytosol] ⇌ PI pool [endoplasmic reticulum]

2258. MAR05251
   PC-LD pool [lysosome] → PC-LD pool [endoplasmic reticulum]

2259. MAR00461
   PC-LD pool [cytosol] ⇌ PC-LD pool [endoplasmic reticulum]
   Genes: PCTP

2260. MAR05252
   PE-LD pool [lysosome] → PE-LD pool [endoplasmic reticulum]

2261. Transport of Lysophosphatidylethanolamine
   2 PE-LD pool [cytosol] ⇌ 2 PE-LD pool [endoplasmic reticulum]
   Genes: FABP1
   Evidence: PMID 9555061, 18511927, 9054409, 9082452, 19019918

2262. MAR05253
   PS-LD pool [lysosome] → PS-LD pool [endoplasmic reticulum]

2263. MAR00466
   PS-LD pool [cytosol] ⇌ PS-LD pool [endoplasmic reticulum]

2264. MAR05255
   2-lysolecithin pool [lysosome] → 2-lysolecithin pool [endoplasmic reticulum]

2265. MAR00462
   2-lysolecithin pool [cytosol] ⇌ 2-lysolecithin pool [endoplasmic reticulum]

2266. MAR09738
   (10Z)-heptadecenoic acid [lysosome] → (10Z)-heptadecenoic acid [cytosol] Closed in the default model.

2267. MAR09739
   (11Z,14Z)-eicosadienoic acid [lysosome] → (11Z,14Z)-eicosadienoic acid [cytosol] Closed in the default model.

2268. MAR09740
   (11Z,14Z,17Z)-eicosatrienoic acid [lysosome] → (11Z,14Z,17Z)-eicosatrienoic acid [cytosol] Closed in the default model.

2269. MAR09741
   (13Z)-eicosenoic acid [lysosome] → (13Z)-eicosenoic acid [cytosol] Closed in the default model.

2270. MAR09742
   (13Z)-octadecenoic acid [lysosome] → (13Z)-octadecenoic acid [cytosol] Closed in the default model.

2271. MAR09743
   (13Z,16Z)-docosadienoic acid [lysosome] → (13Z,16Z)-docosadienoic acid [cytosol] Closed in the default model.

2272. MAR09744
   (4Z,7Z,10Z,13Z,16Z)-DPA [lysosome] → (4Z,7Z,10Z,13Z,16Z)-DPA [cytosol] Closed in the default model.

2273. MAR09745
   (6Z,9Z)-octadecadienoic acid [lysosome] → (6Z,9Z)-octadecadienoic acid [cytosol] Closed in the default model.

2274. MAR09746
   (6Z,9Z,12Z,15Z,18Z)-TPA [lysosome] → (6Z,9Z,12Z,15Z,18Z)-TPA [cytosol] Closed in the default model.

2275. MAR09747
   (6Z,9Z,12Z,15Z,18Z,21Z)-THA [lysosome] → (6Z,9Z,12Z,15Z,18Z,21Z)-THA [cytosol] Closed in the default model.

2276. MAR09748
   (7Z)-octadecenoic acid [lysosome] → (7Z)-octadecenoic acid [cytosol] Closed in the default model.

2277. MAR09749
   (7Z)-tetradecenoic acid [lysosome] → (7Z)-tetradecenoic acid [cytosol] Closed in the default model.

2278. MAR09750
   (9E)-tetradecenoic acid [lysosome] → (9E)-tetradecenoic acid [cytosol] Closed in the default model.

2279. MAR09751
   (9Z,12Z,15Z,18Z)-TTA [lysosome] → (9Z,12Z,15Z,18Z)-TTA [cytosol] Closed in the default model.

2280. MAR09752
   (9Z,12Z,15Z,18Z,21Z)-TPA [lysosome] → (9Z,12Z,15Z,18Z,21Z)-TPA [cytosol] Closed in the default model.

2281. MAR09753
   10,13,16,19-docosatetraenoic acid [lysosome] → 10,13,16,19-docosatetraenoic acid [cytosol] Closed in the default model.

2282. MAR09754
   10,13,16-docosatriynoic acid [lysosome] → 10,13,16-docosatriynoic acid [cytosol] Closed in the default model.

2283. MAR09755
   12,15,18,21-tetracosatetraenoic acid [lysosome] → 12,15,18,21-tetracosatetraenoic acid [cytosol] Closed in the default model.

2284. MAR09756
   13,16,19-docosatrienoic acid [lysosome] → 13,16,19-docosatrienoic acid [cytosol] Closed in the default model.

2285. MAR09757
   7-palmitoleic acid [lysosome] → 7-palmitoleic acid [cytosol] Closed in the default model.

2286. MAR09758
   8,11-eicosadienoic acid [lysosome] → 8,11-eicosadienoic acid [cytosol] Closed in the default model.

2287. MAR09759
   9-eicosenoic acid [lysosome] → 9-eicosenoic acid [cytosol] Closed in the default model.

2288. MAR09760
   9-heptadecylenic acid [lysosome] → 9-heptadecylenic acid [cytosol] Closed in the default model.

2289. MAR09761
   adrenic acid [lysosome] → adrenic acid [cytosol] Closed in the default model.

2290. MAR09762
   arachidonate [lysosome] → arachidonate [cytosol] Closed in the default model.

2291. MAR09763
   behenic acid [lysosome] → behenic acid [cytosol] Closed in the default model.

2292. MAR09764
   cerotic acid [lysosome] → cerotic acid [cytosol] Closed in the default model.

2293. MAR09765
   cis-cetoleic acid [lysosome] → cis-cetoleic acid [cytosol] Closed in the default model.

2294. MAR09766
   cis-erucic acid [lysosome] → cis-erucic acid [cytosol] Closed in the default model.

2295. MAR09767
   cis-gondoic acid [lysosome] → cis-gondoic acid [cytosol] Closed in the default model.

2296. MAR09768
   cis-vaccenic acid [lysosome] → cis-vaccenic acid [cytosol] Closed in the default model.

2297. MAR09769
   DHA [lysosome] → DHA [cytosol] Closed in the default model.

2298. MAR09770
   dihomo-gamma-linolenate [lysosome] → dihomo-gamma-linolenate [cytosol] Closed in the default model.

2299. MAR09771
   DPA [lysosome] → DPA [cytosol] Closed in the default model.

2300. MAR09772
   eicosanoate [lysosome] → eicosanoate [cytosol] Closed in the default model.

2301. MAR09773
   elaidate [lysosome] → elaidate [cytosol] Closed in the default model.

2302. MAR09774
   EPA [lysosome] → EPA [cytosol] Closed in the default model.

2303. MAR09775
   gamma-linolenate [lysosome] → gamma-linolenate [cytosol] Closed in the default model.

2304. MAR09776
   henicosanoic acid [lysosome] → henicosanoic acid [cytosol] Closed in the default model.

2305. MAR09777
   lauric acid [lysosome] → lauric acid [cytosol] Closed in the default model.

2306. MAR09778
   lignocerate [lysosome] → lignocerate [cytosol] Closed in the default model.

2307. MAR09779
   linoleate [lysosome] → linoleate [cytosol] Closed in the default model.

2308. MAR09780
   linolenate [lysosome] → linolenate [cytosol] Closed in the default model.

2309. MAR09781
   margaric acid [lysosome] → margaric acid [cytosol] Closed in the default model.

2310. MAR09782
   mead acid [lysosome] → mead acid [cytosol] Closed in the default model.

2311. MAR09783
   myristic acid [lysosome] → myristic acid [cytosol] Closed in the default model.

2312. MAR09784
   nervonic acid [lysosome] → nervonic acid [cytosol] Closed in the default model.

2313. MAR00339
   ATP [cytosol] + H2O [cytosol] + nervonic acid [cytosol] → ADP [cytosol] + H+ [cytosol] + nervonic acid [extracellular] + Pi [cytosol]
   Genes: ABCA1 Closed in the default model.

2314. MAR00336
   nervonic acid [extracellular] → nervonic acid [cytosol]
   Genes: SLC27A6 or FABP3 or SLC27A1 or CD36 or SLC27A3 or FABP2 or FABP1 or FABP7 or FABP5 or SLC27A4 or FABP6 or FABP4 or FABP12 or FABP9

2315. MAR08947, EC 6.2.1.-
   Na+ [extracellular] + nervonic acid [extracellular] → Na+ [cytosol] + nervonic acid [cytosol]
   Genes: SLC27A6 or SLC27A1 or SLC27A3 or SLC27A4 Closed in the default model.

2316. Transport of 15-Tetracosenoate, Diffusion
   ATP [cytosol] + H2O [cytosol] + nervonic acid [extracellular] → ADP [cytosol] + H+ [cytosol] + nervonic acid [cytosol] + Pi [cytosol]
   Genes: SLC27A5 or SLC27A6 or SLC27A1 or SLC27A2 or SLC27A3 or SLC27A4
   Evidence: PMID 16868315, 17901542, 16357361, 17495600 Closed in the default model.

2317. MAR09785
   nonadecylic acid [lysosome] → nonadecylic acid [cytosol] Closed in the default model.

2318. MAR00281
   ATP [cytosol] + H2O [cytosol] + nonadecylic acid [cytosol] → ADP [cytosol] + H+ [cytosol] + nonadecylic acid [extracellular] + Pi [cytosol]
   Genes: ABCA1 Closed in the default model.

2319. MAR00278
   nonadecylic acid [extracellular] → nonadecylic acid [cytosol]
   Genes: SLC27A6 or FABP3 or SLC27A1 or CD36 or SLC27A3 or FABP2 or FABP1 or FABP7 or FABP5 or SLC27A4 or FABP6 or FABP4 or FABP12 or FABP9

2320. MAR09786
   oleate [lysosome] → oleate [cytosol] Closed in the default model.

2321. MAR00265
   ATP [cytosol] + H2O [cytosol] + oleate [cytosol] → ADP [cytosol] + H+ [cytosol] + oleate [extracellular] + Pi [cytosol]
   Genes: ABCA1
   Evidence: PMID 16858612

2322. MAR00262
   oleate [extracellular] → oleate [cytosol]
   Genes: SLC27A6 or FABP3 or SLC27A1 or CD36 or SLC27A3 or FABP2 or FABP1 or FABP7 or FABP5 or SLC27A4 or FABP6 or FABP4 or FABP12 or FABP9
   Evidence: PMID 12883891, 12856180, 11023036, 1554704, 18021224, 4553030, 793184, 8725559, 8781017, 12739169 Closed in the default model.

2323. MAR08940, EC 6.2.1.-
   Na+ [extracellular] + oleate [extracellular] → Na+ [cytosol] + oleate [cytosol]
   Genes: SLC27A6 or SLC27A1 or SLC27A3 or SLC27A4 Closed in the default model.

2324. Uptake of Octadecenoate
   ATP [cytosol] + CoA [cytosol] + oleate [extracellular] → AMP [cytosol] + oleoyl-CoA [cytosol] + PPi [cytosol]
   Genes: SLC27A4
   Evidence: PMID 10518211, 20086080, 12856180, 26635907 Closed in the default model.

2325. Fatty Acid Intracellular Transport
   oleoyl-CoA [cytosol] ⇌ oleoyl-CoA [peroxisome]

2326. Postulated Transport Reaction, EC 2.3.1.86
   oleoyl-CoA [cytosol] → oleoyl-CoA [mitochondria] Closed in the default model.

2327. MAR09787
   omega-3-arachidonic acid [lysosome] → omega-3-arachidonic acid [cytosol] Closed in the default model.

2328. MAR00359
   ATP [cytosol] + H2O [cytosol] + omega-3-arachidonic acid [cytosol] → ADP [cytosol] + H+ [cytosol] + omega-3-arachidonic acid [extracellular] + Pi [cytosol]
   Genes: ABCA1 Closed in the default model.

2329. MAR00356
   omega-3-arachidonic acid [extracellular] → omega-3-arachidonic acid [cytosol]
   Genes: SLC27A6 or FABP3 or SLC27A1 or CD36 or SLC27A3 or FABP2 or FABP1 or FABP7 or FABP5 or SLC27A4 or FABP6 or FABP4 or FABP12 or FABP9

2330. MAR09788
   palmitate [lysosome] → palmitate [cytosol] Closed in the default model.

2331. MAR09789
   palmitolate [lysosome] → palmitolate [cytosol] Closed in the default model.

2332. MAR09790
   pentadecylic acid [lysosome] → pentadecylic acid [cytosol] Closed in the default model.

2333. MAR00215
   ATP [cytosol] + H2O [cytosol] + pentadecylic acid [cytosol] → ADP [cytosol] + H+ [cytosol] + pentadecylic acid [extracellular] + Pi [cytosol]
   Genes: ABCA1 Closed in the default model.

2334. MAR00212
   pentadecylic acid [extracellular] → pentadecylic acid [cytosol]
   Genes: SLC27A6 or FABP3 or SLC27A1 or CD36 or SLC27A3 or FABP2 or FABP1 or FABP7 or FABP5 or SLC27A4 or FABP6 or FABP4 or FABP12 or FABP9

2335. MAR09791
   physeteric acid [lysosome] → physeteric acid [cytosol] Closed in the default model.

2336. MAR00211
   ATP [cytosol] + H2O [cytosol] + physeteric acid [cytosol] → ADP [cytosol] + H+ [cytosol] + physeteric acid [extracellular] + Pi [cytosol]
   Genes: ABCA1 Closed in the default model.

2337. MAR00208
   physeteric acid [extracellular] → physeteric acid [cytosol]
   Genes: SLC27A6 or FABP3 or SLC27A1 or CD36 or SLC27A3 or FABP2 or FABP1 or FABP7 or FABP5 or SLC27A4 or FABP6 or FABP4 or FABP12 or FABP9

2338. MAR09792
   stearate [lysosome] → stearate [cytosol] Closed in the default model.

2339. MAR00253
   ATP [cytosol] + H2O [cytosol] + stearate [cytosol] → ADP [cytosol] + H+ [cytosol] + Pi [cytosol] + stearate [extracellular]
   Genes: ABCA1
   Evidence: PMID 16858612

2340. MAR00248
   stearate [extracellular] → stearate [cytosol]
   Genes: SLC27A6 or FABP3 or SLC27A1 or CD36 or SLC27A3 or FABP2 or FABP1 or FABP7 or FABP5 or SLC27A4 or FABP6 or FABP4 or FABP12 or FABP9
   Evidence: PMID 12883891, 12856180, 11023036, 1554704, 18021224, 4553030, 793184, 8725559, 8781017, 12739169 Closed in the default model.

2341. MAR08941, EC 6.2.1.-
   Na+ [extracellular] + stearate [extracellular] → Na+ [cytosol] + stearate [cytosol]
   Genes: SLC27A6 or SLC27A1 or SLC27A3 or SLC27A4 Closed in the default model.

2342. Uptake of Octadecanoate (N-C18:0)
   ATP [cytosol] + CoA [cytosol] + stearate [extracellular] → AMP [cytosol] + PPi [cytosol] + stearoyl-CoA [cytosol]
   Evidence: PMID 10518211, 20086080, 12856180, 26635907 Closed in the default model.

2343. Fatty Acid Intracellular Transport, EC 2.4.99.7
   stearoyl-CoA [cytosol] ⇌ stearoyl-CoA [peroxisome]

2344. Transport of Stearoyl Coenzyme A from Cytosol to Peroxisomes
   ATP [cytosol] + H2O [cytosol] + stearoyl-CoA [cytosol] → ADP [cytosol] + H+ [cytosol] + Pi [cytosol] + stearoyl-CoA [peroxisome]
   Genes: ABCD1

2345. MAR09793
   stearidonic acid [lysosome] → stearidonic acid [cytosol]
   Genes: SLC27A5 Closed in the default model.

2346. MAR00355
   ATP [cytosol] + H2O [cytosol] + stearidonic acid [cytosol] → ADP [cytosol] + H+ [cytosol] + Pi [cytosol] + stearidonic acid [extracellular]
   Genes: ABCA1 Closed in the default model.

2347. MAR00352
   stearidonic acid [extracellular] → stearidonic acid [cytosol]
   Genes: SLC27A6 or FABP3 or SLC27A1 or CD36 or SLC27A3 or FABP2 or FABP1 or FABP7 or FABP5 or SLC27A4 or FABP6 or FABP4 or FABP12 or FABP9

2348. MAR09794
   tricosanoic acid [lysosome] → tricosanoic acid [cytosol] Closed in the default model.

2349. MAR00329
   ATP [cytosol] + H2O [cytosol] + tricosanoic acid [cytosol] → ADP [cytosol] + H+ [cytosol] + Pi [cytosol] + tricosanoic acid [extracellular]
   Genes: ABCA1

2350. MAR00326
   tricosanoic acid [extracellular] → tricosanoic acid [cytosol]
   Genes: SLC27A6 or FABP3 or SLC27A1 or CD36 or SLC27A3 or FABP2 or FABP1 or FABP7 or FABP5 or SLC27A4 or FABP6 or FABP4 or FABP12 or FABP9 Closed in the default model.

2351. MAR09795
   tridecylic acid [lysosome] → tridecylic acid [cytosol] Closed in the default model.

2352. MAR00194
   ATP [cytosol] + H2O [cytosol] + tridecylic acid [cytosol] → ADP [cytosol] + H+ [cytosol] + Pi [cytosol] + tridecylic acid [extracellular]
   Genes: ABCA1 Closed in the default model.

2353. MAR00191
   tridecylic acid [extracellular] → tridecylic acid [cytosol]
   Genes: SLC27A6 or FABP3 or SLC27A1 or CD36 or SLC27A3 or FABP2 or FABP1 or FABP7 or FABP5 or SLC27A4 or FABP6 or FABP4 or FABP12 or FABP9

2354. MAR09796
   ximenic acid [lysosome] → ximenic acid [cytosol] Closed in the default model.

2355. MAR00347
   ATP [cytosol] + H2O [cytosol] + ximenic acid [cytosol] → ADP [cytosol] + H+ [cytosol] + Pi [cytosol] + ximenic acid [extracellular]
   Genes: ABCA1 Closed in the default model.

Subsystem: Transport reactions